Marinobacter-adhaerens-HP15-M9 (27410/course-materials): Arginine and proline metabolism
Organism: Marinobacter adhaerens HP15
38 reactions and 39 genes.
The model file names no subsystems; reactions are grouped by the subsystem or pathway that their identifiers have in BiGG, VMH, KEGG or MetaCyc, so a group may be only a fragment of its pathway.

1. Acetylornithine deacetylase (ACODA), EC 3.5.1.16
   N2-Acetyl-L-ornithine + H2O => Acetate + Ornithine  (cytosol)
   Genes: argE [WP_014578505_1]

2. Ornithine carbamoyltransferase (OCBT), EC 2.1.3.3
   Carbamoyl phosphate + Ornithine <=> L-Citrulline + H+ + Phosphate  (cytosol)
   Genes: argF [WP_014576258_1] or KQ249_RS03175 [WP_014579103_1]

3. Argininosuccinate synthase (ARGSS), EC 6.3.4.5
   L-Aspartate + ATP + L-Citrulline => AMP + N(omega)-(L-Arginino)succinate + H+ + Diphosphate  (cytosol)
   Genes: KQ249_RS15975 [WP_041645340_1]

4. Argininosuccinate lyase (ARGSL), EC 4.3.2.1
   N(omega)-(L-Arginino)succinate <=> L-Arginine + Fumarate  (cytosol)
   Genes: argH [WP_014575854_1]

5. Arginine decarboxylase (ARGDC), EC 4.1.1.19
   L-Arginine + H+ => Agmatine + CO2  (cytosol)
   Genes: speA [WP_014575877_1]

6. L Arginine pyruvate transaminase (ARUH), EC 2.6.1.84
   L-Arginine + Pyruvate <=> L-Alanine + 2-Oxoarginine  (cytosol)
   Genes: pdxR [WP_014578023_1]

7. Oxoarginine decarboxylase (OARGDC), EC 4.1.1.75
   H+ + 2-Oxoarginine => CO2 + 4-Guanidinobutanal  (cytosol)

8. 4 Guanidinobutanoate (GDBTALDH), EC 1.2.1.54
   H2O + NAD+ + 4-Guanidinobutanal => 2 H+ + NADH + 4 Guanidinobutanoate  (cytosol)
   Genes: KQ249_RS08850 [WP_014576423_1]

9. 4-Guanidinobutanoate amidinohydrolase (GUDBUTNAH), EC 3.5.3.7
   H2O + 4 Guanidinobutanoate => 4-Aminobutanoate + Urea  (cytosol)

10. 4-aminobutyrate transaminase (ABTA), EC 2.6.1.19
   4-Aminobutanoate + 2-Oxoglutarate => L-Glutamate + Succinic semialdehyde  (cytosol)
   Genes: gabT [WP_014578841_1]

11. N-acetylglutamate synthase (ACGS), EC 2.3.1.1
   Acetyl-CoA + L-Glutamate => N-Acetyl-L-glutamate + CoA + H+  (cytosol)
   Genes: argJ [WP_014576112_1] or argA [WP_014578504_1]

12. Acetylglutamate kinase (ACGK), EC 2.7.2.8
   N-Acetyl-L-glutamate + ATP => N-Acetyl-L-glutamyl 5-phosphate + ADP  (cytosol)
   Genes: argB [WP_008173452_1]

13. N-acetyl-g-glutamyl-phosphate reductase (AGPR), EC 1.2.1.38
   N-Acetyl-L-glutamate 5-semialdehyde + NADP+ + Phosphate <=> N-Acetyl-L-glutamyl 5-phosphate + H+ + NADPH  (cytosol)
   Genes: argC [WP_041646077_1]

14. Acetylornithine transaminase (ACOTA), EC 2.6.1.11
   N2-Acetyl-L-ornithine + 2-Oxoglutarate <=> N-Acetyl-L-glutamate 5-semialdehyde + L-Glutamate  (cytosol)
   Genes: KQ249_RS19310 [WP_014578271_1]

15. Glutamate 5-kinase (GLU5K), EC 2.7.2.11
   ATP + L-Glutamate => ADP + L-Glutamate 5-phosphate  (cytosol)
   Genes: proB [WP_014576055_1]

16. Glutamate-5-semialdehyde dehydrogenase (G5SD), EC 1.2.1.41
   L-Glutamate 5-phosphate + H+ + NADPH => L-Glutamate 5-semialdehyde + NADP+ + Phosphate  (cytosol)
   Genes: KQ249_RS07125 [WP_008176439_1]

17. L-glutamate 5-semialdehyde dehydratase (spontaneous) (G5SADs)
   L-Glutamate 5-semialdehyde => 1-Pyrroline-5-carboxylate + H+ + H2O  (cytosol)
   Genes: none (spontaneous)

18. 1-pyrroline-5-carboxylate dehydrogenase (P5CD), EC 1.5.1.12
   1-Pyrroline-5-carboxylate + 2 H2O + NAD+ => L-Glutamate + H+ + NADH  (cytosol)
   Genes: putA [WP_014577959_1]

19. 2-keto-4-methylthiobutyrate transamination (UNK3), EC 2.6.1.5, 2.6.1.57
   L-Glutamate + 2-keto-4-methylthiobutyrate => 2-Oxoglutarate + L-Methionine  (cytosol)
   Genes: KQ249_RS18115 [WP_014578064_1]

20. Succinylornithine transaminase (SOTA), EC 2.6.1.81
   2-Oxoglutarate + N2-Succinyl-L-ornithine => L-Glutamate + N2-Succinyl-L-glutamate 5-semialdehyde  (cytosol)
   Genes: KQ249_RS19310 [WP_014578271_1]

21. Succinylglutamic semialdehyde dehydrogenase (SGSAD), EC 1.2.1.71
   H2O + NAD+ + N2-Succinyl-L-glutamate 5-semialdehyde => 2 H+ + NADH + N2-Succinyl-L-glutamate  (cytosol)
   Genes: astD [WP_014578268_1]

22. Succinylglutamate desuccinylase (SGDS), EC 3.5.1.96
   H2O + N2-Succinyl-L-glutamate => L-Glutamate + Succinate  (cytosol)
   Genes: astE [WP_014578264_1]

23. Pyrroline-5-carboxylate reductase (P5CR), EC 1.5.1.2
   1-Pyrroline-5-carboxylate + 2 H+ + NADPH => NADP+ + L-Proline  (cytosol)
   Genes: proC [WP_014575886_1]

24. Proline dehydrogenase (PROD2), EC 1.5.99.8
   FAD + L-Proline => 1-Pyrroline-5-carboxylate + FADH2 + H+  (cytosol)
   Genes: putA [WP_014577959_1]

25. Succinate-semialdehyde dehydrogenase (NAD) (SSALx), EC 1.2.1.24
   H2O + NAD+ + Succinic semialdehyde => 2 H+ + NADH + Succinate  (cytosol)
   Genes: KQ249_RS14215 [WP_014577374_1]

26. Succinate-semialdehyde dehydrogenase (NADP) (SSALy), EC 1.2.1.79
   H2O + NADP+ + Succinic semialdehyde => 2 H+ + NADPH + Succinate  (cytosol)
   Genes: KQ249_RS14215 [WP_014577374_1] or KQ249_RS00360 [WP_014578583_1] or KQ249_RS02975 [WP_014579064_1]

27. Arginine succinyltransferase (AST), EC 2.3.1.109
   L-Arginine + Succinyl-CoA => CoA + H+ + N2-Succinyl-L-arginine  (cytosol)
   Genes: astA [WP_014578269_1] or (astA [WP_014578269_1] and KQ249_RS19305 [WP_014578270_1])

28. Succinylarginine dihydrolase (SADH), EC 3.5.3.23
   2 H+ + 2 H2O + N2-Succinyl-L-arginine => CO2 + 2 Ammonium + N2-Succinyl-L-ornithine  (cytosol)
   Genes: astB [WP_008169251_1] or KQ249_RS19310 [WP_014578271_1]

29. Ornithine Decarboxylase (ORNDC), EC 4.1.1.17
   H+ + Ornithine => CO2 + Putrescine  (cytosol)
   Genes: KQ249_RS02215 [WP_014578914_1]

30. Spermidine synthase (SPMS), EC 2.5.1.16
   S-Adenosylmethioninamine + Putrescine => 5-Methylthioadenosine + H+ + Spermidine  (cytosol)
   Genes: speE [WP_014575878_1]

31. 5  methylthioadenosine phosphorylase (MTAP), EC 2.4.2.28
   5-Methylthioadenosine + Phosphate => Adenine + 5-Methylthio-5-deoxy-D-ribose 1-phosphate  (cytosol)
   Genes: KQ249_RS15435 [WP_014577577_1]

32. 5-methylthioribose-1-phosphate isomerase (MTRI), EC 5.3.1.23
   5-Methylthio-5-deoxy-D-ribose 1-phosphate <=> 5-Methylthio-5-deoxy-D-ribulose 1-phosphate  (cytosol)
   Genes: mtnA [WP_014576677_1] or KQ249_RS02200 [WP_041645874_1]

33. 5-Methylthio-5-deoxy-D-ribulose 1-phosphate dehydratase (MDRPD), EC 4.2.1.109
   5-Methylthio-5-deoxy-D-ribulose 1-phosphate => H2O + 2,3-diketo-5-methylthio-1-phosphopentane  (cytosol)
   Genes: KQ249_RS10440 [WP_014576701_1]

34. 2 3 diketo 5 methylthio 1 phosphopentane degradation reaction (DKMPPD2)
   3 H2O + 2,3-diketo-5-methylthio-1-phosphopentane => Formate + 6 H+ + Phosphate + 2-keto-4-methylthiobutyrate  (cytosol)
   Genes: mtnC [WP_014576703_1]

35. Adenosylmethionine decarboxylase (ADMDC), EC 4.1.1.50
   S-Adenosyl-L-methionine + H+ => S-Adenosylmethioninamine + CO2  (cytosol)
   Genes: speD [WP_008173437_1]

36. Aminopeptidase (pro-gly) (AMPTASEPG)
   H2O + L-Prolinylglycine => Glycine + L-Proline  (cytosol)
   Genes: pepN [WP_014576535_1] or KQ249_RS10710 [WP_014576747_1]

37. Arginine decarboxylase (ARGDCpp), EC 4.1.1.19
   L-Arginine + H+ => Agmatine + CO2  (periplasm)
   Genes: speA [WP_014575877_1]

38. Carbamoyl-phosphate synthase (glutamine-hydrolysing) (CBPS), EC 6.3.5.5
   2 ATP + L-Glutamine + H2O + Bicarbonate => 2 ADP + Carbamoyl phosphate + L-Glutamate + 2 H+ + Phosphate  (cytosol)
   Genes: carB [WP_014578297_1] or carA [WP_014578298_1] or (carB [WP_014578297_1] and carA [WP_014578298_1])